Sulfur Metabolism in an organism that the file does not name
Subsystem of OptFlux repository model iPC815, a genome-scale metabolic model of an organism that the file does not name. It holds 2 reactions.

1. PAPSSH, EC 3.6.2.2
   Sulfate + 2 H+ + Adenosine 3;5-bisphosphate <=> 3-Phosphoadenylyl sulfate + H2O  (cytosol)

2. Thiosulfate Reductase (TSULR3e), EC 2.8.1.3
   2 (reduced) Glutathione + Thiosulfate <=> Hydrogen sulfide + Sulfite + Oxidized glutathione  (cytosol)